UDP-alpha-D-glucose biosynthesis I in an organism or community that the file does not name
Subsystem of filtered-Reactions.tbl (DriesClose/Validation-PaRMMoSaHN), a genome-scale metabolic model of an organism or community that the file does not name. It holds 5 reactions and 2 genes.

reaction | equation | compartment | EC | gene rule | PMID
rxn00704_c0: alpha-D-Glucose 1-phosphate 1,6-phosphomutase | Glucose-1-phosphate <-> D-glucose-6-phosphate | cytosol | 5.4.2.2, 2.7.5.1 | BPNJPA_01295 | -
rxn00778_c0: D-Ribose 1,5-phosphomutase | Ribose 1-phosphate <-> ribose-5-phosphate | cytosol | 5.4.2.7, 2.7.5.6 | BPNJPA_00425 or BPNJPA_01295 | -
rxn02379_c0: alpha-D-Hexose 1-phosphate 1,6-phosphomutase | alpha-D-Hexose 1-phosphate <-> alpha-D-Hexose 6-phosphate | cytosol | 5.4.2.2, 2.7.5.1 | BPNJPA_01295 | -
rxn12204_c0: alpha-D-glucose 1,6-phosphomutase | Glucose-1-phosphate <-> beta-D-Glucose 6-phosphate | cytosol | 5.4.2.2, 2.7.5.1 | BPNJPA_01295 | -
rxn15115_c0: D-Ribose 1,5-phosphomutase | Ribose 1-phosphate <-> alpha-D-Ribose 5-phosphate | cytosol | 5.4.2.7, 2.7.5.6 | BPNJPA_00425 or BPNJPA_01295 | -